HS (PaulineGHG/aucomana): pyrimidine deoxyribonucleosides salvage
Organism: an organism or community that the file does not name
4 reactions and 5 genes.

1. cytidine deaminase
   H+ + 2'-deoxycytidine + H2O -> 2'-deoxyuridine + ammonium  (cytosol)
   Genes: (EcHS_A2277) or (EcHS_A2712)

2. thymidine kinase
   2'-deoxyuridine + ATP -> H+ + dUMP + ADP  (cytosol)
   Genes: EcHS_A1347

3. thymidylate synthase
   a 5,10-methylenetetrahydrofolate + dUMP -> dTMP + a 7,8-dihydrofolate  (cytosol)
   Genes: (EcHS_A2973) or (EcHS_A4071)

4. thymidine kinase
   ATP + thymidine -> H+ + dTMP + ADP  (cytosol)
   Genes: EcHS_A1347